Butanoate metabolism in Chlamydia psittaci 01DC11
Subsystem of Path2Models BMID000000142101, a genome-scale metabolic model of Chlamydia psittaci 01DC11. It holds 3 reactions and 7 genes.
The model assigns no subsystems; reactions are grouped by the KEGG pathway of their KEGG reaction, so a group may be only a fragment of its pathway. Arrows are two-way because the pipeline did not curate directions.

reaction | equation | compartment | EC | gene rule | PMID
Succinate:ubiquinone oxidoreductase | succinate(2-) + Ubiquinone <-> Ubiquinol + fumarate(2-) | intracellular | 1.3.5.1 | CPS0A_1048 or CPS0A_1049 or CPS0A_1050 | -
Acetyl-CoA:formate C-acetyltransferase | CoA + pyruvate <-> acetyl-CoA(4-) + formate | intracellular | 1.97.1.4, 2.3.1.54 | CPS0A_0523 or CPS0A_0524 or CPS0A_0525 or CPS0A_1012 | -
pyruvate:ferredoxin 2-oxidoreductase (CoA-acetylating) | H(+) + CO(2) + reduced ferredoxin + acetyl-CoA(4-) <-> CoA + oxidized ferredoxin + pyruvate | intracellular | 1.2.7.-, 1.2.7.1 | CPS0A_0523 or CPS0A_0524 or CPS0A_0525 or CPS0A_1012 | -

Genes: CPS0A_0523, CPS0A_0524, CPS0A_0525, CPS0A_1012, CPS0A_1048, CPS0A_1049, CPS0A_1050